One subsystem of AGORA2 Escherichia coli KTE51, a genome-scale metabolic model of Escherichia coli KTE51, version 2.01: 16 reactions and 20 genes.

1. ATP:2-deoxy-5-hydroxymethylcytidine-5-diphosphate phosphotransferase
   2-Deoxy-5-hydroxymethylcytidine-5-diphosphate + ATP ⇌ 2-Deoxy-5-hydroxymethylcytidine-5-triphosphate + ADP  (cytosol)
   Genes: WP_000963837.1

2. Cytosine Deaminase, EC 3.5.4.1
   cytosine + Water + proton → Ammonium + uracil  (cytosol)
   Genes: WP_001301240.1 or A1SA_RS12430

3. Pyrimidine-Nucleoside Phosphorylase (Uracil), EC 2.4.2.2, 2.4.2.3
   hydrogenphosphate + Uridine ⇌ alpha-D-Ribose 1-phosphate + uracil  (cytosol)
   Genes: A1SA_RS17265 or WP_000045177.1

4. dCTP aminohydrolase (dUMP-forming)
   dCTP + 2 Water → dUMP + Ammonium + Diphosphate  (cytosol)
   Genes: WP_000553546.1 or A1SA_RS02385

5. 5-Nucleotidase (dUMP), EC 3.1.3.5, 3.1.3.89
   dUMP + Water → Deoxyuridine + hydrogenphosphate  (cytosol)
   Genes: (A1SA_RS11760 or WP_001127639.1 or A1SA_RS15585) or A1SA_RS23040

6. Dihydropyrimidinase (5, 6-Dihydrouracil), EC 3.5.2.2
   5,6-dihydrouracil + Water → N-carbamoyl-beta-alaninate + proton  (cytosol)
   Genes: A1SA_RS15460

7. Dihydropyrimidinase (Dihydrothymine), EC 3.5.2.2
   5,6-dihydrothymine + Water → 3-Ureidoisobutyrate + proton  (cytosol)
   Genes: A1SA_RS15460

8. DUTP Diphosphatase, EC 3.6.1.-, 3.6.1.23, 3.6.1.9
   dUTP + Water → dUMP + proton + Diphosphate  (cytosol)
   Genes: (WP_000976070.1 or A1SA_RS18185) or (A1SA_RS21085 or WP_001281927.1 or WP_001295291.1)

9. 5-Methylcytosine aminohydrolase, EC 3.5.4.1
   5-Methylcytosine + Water + proton → Ammonium + Thymine  (cytosol)
   Genes: WP_001301240.1 or A1SA_RS12430

10. Thymidine Phosphorylase, EC 2.4.2.2, 2.4.2.4
   hydrogenphosphate + Thymidine ⇌ 2-Deoxy-D-ribose 1-phosphate + Thymine  (cytosol)
   Genes: A1SA_RS14255 or WP_000477811.1

11. 5-Nucleotidase (UMP), EC 3.1.3.5
   Water + UMP → hydrogenphosphate + Uridine  (cytosol)
   Genes: A1SA_RS15585 or A1SA_RS11760 or WP_001127639.1

12. 5-Nucleotidase (dCMP), EC 3.1.3.5, 3.1.3.89
   dCMP + Water → Deoxycytidine + hydrogenphosphate  (cytosol)
   Genes: WP_001127639.1 or A1SA_RS11760 or A1SA_RS15585

13. Deoxycytidine Deaminase, EC 3.5.4.5
   Deoxycytidine + Water + proton → Deoxyuridine + Ammonium  (cytosol)
   Genes: (WP_000553546.1 or A1SA_RS02385) or A1SA_RS11525

14. 5-Nucleotidase (CMP), EC 3.1.3.5, 3.1.3.91
   CMP + Water → Cytidine + hydrogenphosphate  (cytosol)
   Genes: WP_001127639.1 or A1SA_RS11760 or A1SA_RS15585

15. Cytidine Deaminase, EC 3.5.4.5
   Cytidine + Water + proton → Ammonium + Uridine  (cytosol)
   Genes: (WP_000553546.1 or A1SA_RS02385) or A1SA_RS11525

16. 5-Nucleotidase (dTMP), EC 3.1.3.35, 3.1.3.5, 3.1.3.89
   dTMP + Water → hydrogenphosphate + Thymidine  (cytosol)
   Genes: A1SA_RS15585 or A1SA_RS11760 or WP_001127639.1

Genes: WP_000963837.1, WP_001301240.1, A1SA_RS12430, WP_000553546.1, A1SA_RS02385, A1SA_RS11525, A1SA_RS15460, WP_000976070.1, A1SA_RS18185, A1SA_RS21085, WP_001281927.1, WP_001295291.1, A1SA_RS11760, WP_001127639.1, A1SA_RS15585, A1SA_RS23040, A1SA_RS17265, WP_000045177.1, A1SA_RS14255, WP_000477811.1

Subsystem: Pyrimidine catabolism